KBase model GCF_000015125.1: Lipopolysaccharide biosynthesis
Organism: Chlorobium phaeobacteroides DSM 266
18 reactions and 12 genes.
The model file names no subsystems; reactions are grouped by the subsystem or pathway that their identifiers have in BiGG, VMH, KEGG or MetaCyc, so a group may be only a fragment of its pathway.

- H2O + Phosphoenolpyruvate + D-Arabinose5-phosphate => Phosphate + 3-Deoxy-D-manno-octulosonate8-phosphate in the cytosol. phosphoenolpyruvate:D-arabinose-5-phosphate C-(1-carboxyvinyl)transferase (phosphate-hydrolysing, 2-carboxy-2-oxoethyl-forming) (EC 2.5.1.55, 4.1.2.16), encoded by CPHA266_RS13345.
- H2O + 3-Deoxy-D-manno-octulosonate8-phosphate => Phosphate + KDO in the cytosol. 3-Deoxy-D-manno-octulosonate-8-phosphate 8-phosphohydrolase (EC 3.1.3.45), encoded by CPHA266_RS13340 and CPHA266_RS06135.
- CTP + KDO => PPi + H+ + CMP-KDO in the cytosol. CTP:3-deoxy-D-manno-octulosonate cytidylyltransferase (EC 2.7.7.38), encoded by CPHA266_RS10815.
- CMP-KDO + KDO-lipid IV(A) => CMP + H+ + kdo2-lipid iva in the cytosol. CMP-3-deoxy-D-manno-oct-2-ulosonate:(KDO)-lipid IVA 3-deoxy-D-manno-oct-2-ulosonate transferase (EC 2.4.99.13), no gene assigned.
- kdo2-lipid iva + Dodecanoyl-ACP => Lauroyl-KDO2-lipid IV(A) + ACP in the cytosol. Endotoxin Synthesis (lauroyl transferase) (EC 2.3.1.-, 2.3.1.241), encoded by CPHA266_RS01780.
- Lauroyl-KDO2-lipid IV(A) + Myristoyl-ACP => kdo2-lipid a + ACP in the cytosol. Endotoxin Synthesis (myristoyl transferase) (EC 2.3.1.-), no gene assigned.
- CMP-KDO + Lipid IV(A) => CMP + H+ + KDO-lipid IV(A) in the cytosol. CMP-3-deoxy-D-manno-oct-2-ulosonate:lipid IVA 3-deoxy-D-manno-oct-2-ulosonate transferase (EC 2.4.99.12), no gene assigned.
- UDP-N-acetylglucosamine + H+ + HMA => UDP-3-O-(beta-hydroxymyristoyl)-N-acetylglucosamine + ACP in the cytosol. (R)-3-Hydroxytetradecanoly-[acyl-carrier-protein]:UDP-N-acetyl-glucosamine 3-O-(3-hydroxytetradecanoyl)transferase (EC 2.3.1.129), encoded by CPHA266_RS12295.
- H2O + UDP-3-O-(beta-hydroxymyristoyl)-N-acetylglucosamine => Acetate + UDP-3-O-(beta-hydroxymyristoyl)-D-glucosamine in the cytosol. UDP-3-O-[(3R)-3-hydroxymyristoyl]-N-acetylglucosamine amidohydrolase (EC 3.5.1.108), no gene assigned.
- UDP-3-O-(beta-hydroxymyristoyl)-D-glucosamine + HMA => UDP-2,3-bis(3-hydroxytetradecanoyl)glucosamine + ACP in the cytosol. (3R)-3-hydroxymyristoyl-[acyl-carrier protein]:UDP-3-O-[(3R)-3-hydroxymyristoyl]-alpha-D-glucosamine N-acetyltransferase (EC 2.3.1.191), encoded by CPHA266_RS08670.
- UDP-2,3-bis(3-hydroxytetradecanoyl)glucosamine + Lipid X <=> UDP + Lipid A disaccharide in the cytosol. UDP-2,3-bis(3-hydroxytetradecanoyl)glucosamine:2,3-bis-(3-hydroxytetradecanoyl)-alpha-D-glucosaminyl-1-phosphate 2,3-bis(3-hydroxytetradecanoyl)-glucosaminyltransferase (EC 2.4.1.182), encoded by CPHA266_RS02135.
- ATP + Lipid A disaccharide <=> ADP + H+ + Lipid IV(A) in the cytosol. ATP:2,3,2',3'-tetrakis(3-hydroxytetradecanoyl)-D-glucosaminyl-beta-D-1,6-glucosaminyl-alpha-phosphate 4-O'-phosphotransferase (EC 2.7.1.130), encoded by CPHA266_RS02745.
- H2O + UDP-2,3-bis(3-hydroxytetradecanoyl)glucosamine => 2 H+ + UMP + Lipid X in the cytosol. UDP-2,3-bis[(3R)-3-hydroxymyristoyl]-alpha-D-glucosamine 2,3-bis[(3R)-3-hydroxymyristoyl]-beta-D-glucosaminyl 1-phosphate phosphohydrolase (EC 3.6.1.54), encoded by CPHA266_RS12220.
- Sedoheptulose7-phosphate => D-Glycero-D-manno-heptose7-phosphate in the cytosol. D-glycero-beta-D-manno-heptose-7-phosphate aldose-ketose-isomerase (EC 5.3.1.28), no gene assigned.
- ATP + D-Glycero-D-manno-heptose7-phosphate => ADP + H+ + D-Glycero-D-manno-heptose1-7-bisphosphate in the cytosol. ATP:D-glycero-beta-D-manno-heptose 7-phosphate 1-phosphotransferase (EC 2.7.1.167), no gene assigned.
- H2O + D-Glycero-D-manno-heptose1-7-bisphosphate => Phosphate + D-Glycero-D-manno-heptose1-phosphate in the cytosol. D-glycero-beta-D-manno-heptose 1,7-bisphosphate 7-phosphohydrolase (EC 3.1.3.82), encoded by CPHA266_RS12310.
- ATP + D-Glycero-D-manno-heptose1-phosphate => PPi + ADP-D-glycero-D-manno-heptose in the cytosol. ATP:D-glycero-beta-D-manno-heptose 1-phosphate adenylyltransferase (EC 2.7.7.70), no gene assigned.
- ADP-D-glycero-D-manno-heptose <=> ADP-L-glycero-D-manno-heptose in the cytosol. ADP-D-glycero-D-manno-heptose 6-epimerase (EC 5.1.3.20), encoded by CPHA266_RS07275.